One subsystem of 1165092.0 (lanl/friendlyNets), a genome-scale metabolic model of Lachnospiraceae bacterium JC7: 21 reactions and 18 genes.
The model file names no subsystems; reactions are grouped by the subsystem or pathway that their identifiers have in BiGG, VMH, KEGG or MetaCyc, so a group may be only a fragment of its pathway.

- Shikimate + ATP → 3-phosphoshikimate + ADP + H+ in the cytosol. ATP:shikimate 3-phosphotransferase (EC 2.7.1.71), encoded by ETP72089.1 or ETP71421.1.
- Phosphoenolpyruvate + 3-phosphoshikimate ⇌ Phosphate + 5-O--1-Carboxyvinyl-3-phosphoshikimate in the cytosol. Phosphoenolpyruvate:3-phosphoshikimate 5-O-(1-carboxyvinyl)-transferase (EC 2.5.1.19), encoded by ETP73314.1.
- 5-O--1-Carboxyvinyl-3-phosphoshikimate → Phosphate + Chorismate in the cytosol. 5-O-(1-Carboxyvinyl)-3-phosphoshikimate phosphate-lyase (chorismate-forming) (EC 4.2.3.5), encoded by ETP73558.1.
- Chorismate + L-Glutamine → Anthranilate + Pyruvate + L-Glutamate + H+ in the cytosol. Chorismate pyruvate-lyase (amino-accepting) (EC 4.1.3.27), encoded by ETP72102.1 and ETP72101.1.
- Anthranilate + PRPP → PPi + H+ + N-5-phosphoribosyl-anthranilate in the cytosol. N-(5-Phospho-D-ribosyl)anthranilate:pyrophosphate phosphoribosyl-transferase (EC 2.4.2.18), encoded by ETP73223.1.
- N-5-phosphoribosyl-anthranilate ⇌ 1-(2-carboxyphenylamino)-1-deoxyribulose 5-phosphate in the cytosol. N-(5-Phospho-beta-D-ribosyl)anthranilate ketol-isomerase (EC 5.3.1.24), encoded by ETP73222.1.
- H+ + 1-(2-carboxyphenylamino)-1-deoxyribulose 5-phosphate → H2O + CO2 + Indoleglycerol phosphate in the cytosol. 1-(2-Carboxyphenylamino)-1-deoxy-D-ribulose-5-phosphate carboxy-lyase(cyclizing) (EC 4.1.1.48), encoded by ETP73225.1.
- Indoleglycerol phosphate ⇌ Glyceraldehyde3-phosphate + indol in the cytosol. (1S,2R)-1-C-(indol-3-yl)glycerol 3-phosphate D-glyceraldehyde-3-phosphate-lyase (EC 4.1.2.8, 4.2.1.20), encoded by ETP73221.1 and ETP73220.1.
- L-Serine + indol → L-Tryptophan + H2O in the cytosol. L-serine hydro-lyase (adding indole; L-tryptophan-forming) (EC 4.2.1.122, 4.2.1.20), encoded by ETP73221.1 and ETP73220.1.
- Chorismate → Prephenate in the cytosol. Chorismate pyruvatemutase (EC 5.4.99.5), encoded by ETP72744.1 or ETP72744.1 or ETP72089.1.
- NAD + Prephenate → NADH + p-hydroxyphenylpyruvate + CO2 in the cytosol. Prephenate:NAD+ oxidoreductase(decarboxylating) (EC 1.3.1.12), encoded by ETP73850.1 or ETP73314.1.
- NADP + Prephenate → NADPH + CO2 + p-hydroxyphenylpyruvate in the cytosol. Prephenate:NADP+ oxidoreductase(decarboxylating) (EC 1.3.1.13), encoded by ETP73850.1.
- H+ + Prephenate → Phenylpyruvate + H2O + CO2 in the cytosol. prephenate hydro-lyase (decarboxylating; phenylpyruvate-forming) (EC 4.2.1.51, 4.2.1.91), encoded by ETP72744.1 or ETP72089.1 or ETP72744.1.
- NH3 + Chorismate → H2O + Pyruvate + H+ + Anthranilate in the cytosol. chorismate pyruvate-lyase (amino-accepting; anthranilate-forming) (EC 4.1.3.27), encoded by ETP72102.1 and ETP72101.1.
- NADP + Shikimate ⇌ 3-Dehydroshikimate + NADPH + H+ in the cytosol. Shikimate:NADP+ 3-oxidoreductase (EC 1.1.1.25, 1.1.1.282), encoded by ETP71549.1 or ETP72866.1.
- NAD + Shikimate ⇌ NADH + H+ + 3-Dehydroshikimate in the cytosol. shikimate:NAD+ 3-oxidoreductase (EC 1.1.1.-, 1.1.1.282), encoded by ETP71549.1.
- Quinate + NAD ⇌ NADH + H+ + 5-Dehydroquinate in the cytosol. L-quinate:NAD+ 3-oxidoreductase (EC 1.1.1.24, 1.1.1.282), encoded by ETP71549.1.
- 5-Dehydroquinate → H2O + 3-Dehydroshikimate in the cytosol. 3-Dehydroquinate hydro-lyase (EC 4.2.1.10), encoded by ETP72450.1.
- NADP + Quinate ⇌ NADPH + H+ + 5-Dehydroquinate in the cytosol. L-quinate:NADP+ 3-oxidoreductase (EC 1.1.1.282), encoded by ETP71549.1.
- H2O + Phosphoenolpyruvate + D-Erythrose4-phosphate → Phosphate + DAHP in the cytosol. Phosphoenolpyruvate:D-erythrose-4-phosphate C-(1-carboxyvinyl)transferase (phosphate hydrolysing, 2-carboxy-2-oxoethyl-forming) (EC 2.5.1.54, 4.1.2.15), encoded by ETP71711.1.
- DAHP → 5-Dehydroquinate + Phosphate in the cytosol. 2-Dehydro-3-deoxy-D-arabino-heptonate 7-phosphate phosphate-lyase (cyclyzing) (EC 4.2.3.4), encoded by ETP73788.1.

Subsystem: Phenylalanine, tyrosine and tryptophan biosynthesis